# Cardiolipin Biosynthesis CL(i-12:0/18:2(9Z,11Z)/a-15:0/a-13:0)[rac] (SMP0353525)

Organism: Homo sapiens
Category: Metabolite Pathway / Metabolic

## Summary
Cardiolipin (CL) is an important component of the inner mitochondrial membrane where it constitutes about 20% of the total lipid composition. It is essential for the optimal function of numerous enzymes that are involved in mitochondrial energy metabolism (Wikipedia). Cardiolipin biosynthesis occurs mainly in the mitochondria, but there also exists an alternative synthesis route for CDP-diacylglycerol that takes place in the endoplasmic reticulum. This second route may supplement this pathway. All membrane-localized enzymes are coloured dark green in the image. First, dihydroxyacetone phosphate (or glycerone phosphate) from glycolysis is used by the cytosolic enzyme glycerol-3-phosphate dehydrogenase [NAD(+)] to synthesize sn-glycerol 3-phosphate. Second, the mitochondrial outer membrane enzyme glycerol-3-phosphate acyltransferase esterifies an acyl-group to the sn-1 position of sn-glycerol 3-phosphate to form 1-acyl-sn-glycerol 3-phosphate (lysophosphatidic acid or LPA). Third, the enzyme 1-acyl-sn-glycerol-3-phosphate acyltransferase converts LPA into phosphatidic acid (PA or 1,2-diacyl-sn-glycerol 3-phosphate) by esterifying an acyl-group to the sn-2 position of the glycerol backbone. PA is then transferred to the inner mitochondrial membrane to continue cardiolipin synthesis. Fourth, magnesium-dependent phosphatidate cytidylyltransferase catalyzes the conversion of PA into CDP-diacylglycerol. Fifth, CDP-diacylglycerol--glycerol-3-phosphate 3-phosphatidyltransferase synthesizes phosphatidylglycerophosphate (PGP). Sixth, phosphatidylglycerophosphatase and protein-tyrosine phosphatase dephosphorylates PGP to form phosphatidylglycerol (PG). Last, cardiolipin synthase catalyzes the synthesis of cardiolipin by transferring a phosphatidyl group from a second CDP-diacylglycerol to PG. It requires a divalent metal cation cofactor.

## Reactions among these elements
1. Dihydroxyacetone phosphate + NADH => Glycerol 3-phosphate + NAD; enzyme: Glycerol-3-phosphate dehydrogenase [NAD(+)], cytoplasmic (GPD1)
2. Isododecanoyl-CoA + Glycerol 3-phosphate => Coenzyme A + LysoPA(i-12:0/0:0); enzyme: Glycerol-3-phosphate acyltransferase (GPAM)
3. LysoPA(i-12:0/0:0) + (9Z,11Z)-Octadecadienoyl-CoA => PA(i-12:0/18:2(9Z,11Z)) + Coenzyme A; enzyme: 1-Acyl-sn-glycerol-3-phosphate acyltransferase epsilon (AGPAT5)
4. Cytidine triphosphate + PA(i-12:0/18:2(9Z,11Z)) => Pyrophosphate + CDP-DG(i-12:0/18:2(9Z,11Z)); enzyme: Phosphatidate cytidylyltransferase 2 (CDS2)
5. CDP-DG(i-12:0/18:2(9Z,11Z)) + Glycerol 3-phosphate => PGP(i-12:0/18:2(9Z,11Z)) + Cytidine monophosphate; enzyme: CDP-diacylglycerol--glycerol-3-phosphate 3-phosphatidyltransferase, mitochondrial (PGS1)

## Proteins
Glycerol-3-phosphate dehydrogenase [NAD(+)], cytoplasmic (GPD1, P21695); 1-Acyl-sn-glycerol-3-phosphate acyltransferase epsilon (AGPAT5, Q9NUQ2); Phosphatidate cytidylyltransferase 2 (CDS2, O95674); CDP-diacylglycerol--glycerol-3-phosphate 3-phosphatidyltransferase, mitochondrial (PGS1, Q32NB8); Phosphatidylglycerophosphatase and protein-tyrosine phosphatase 1 (PTPMT1, Q8WUK0); Cardiolipin synthase (CRLS1, Q9UJA2); Glycerol-3-phosphate acyltransferase

## Genes in the diagram
GPAM

## Metabolites
(9Z,11Z)-Octadecadienoyl-CoA; CDP-DG(a-15:0/a-13:0); CDP-DG(i-12:0/18:2(9Z,11Z)); Coenzyme A; Cytidine monophosphate; Cytidine triphosphate; Dihydroxyacetone phosphate; Glycerol 3-phosphate; Hydrogen Ion; Isododecanoyl-CoA; LysoPA(i-12:0/0:0); NAD; NADH; PA(i-12:0/18:2(9Z,11Z)); PG(16:0/16:0); PGP(i-12:0/18:2(9Z,11Z)); Phosphate; Pyrophosphate; Water

## References
PMID 16678169, PMID 21173190, PMID 22409430, PMID 16460752, PMID 24549054, PMID 7772607, PMID 14702039, PMID 17974005